One subsystem of EMBL GEMs Stomatobaculum longum ACC2, a genome-scale metabolic model of Stomatobaculum longum ACC2: 5 reactions and 4 genes.
The model file names no subsystems; reactions are grouped by the subsystem or pathway that their identifiers have in BiGG, VMH, KEGG or MetaCyc, so a group may be only a fragment of its pathway.

reaction | equation | compartment | EC | gene rule | PMID
Malic enzyme (NAD) | L-Malate + NAD+ => CO2 + NADH + Pyruvate | cytosol | 1.1.1.39 | HMPREF9623_RS09130 [WP_009533597_1] | -
Malic enzyme (NADP) | L-Malate + NADP+ => CO2 + NADPH + Pyruvate | cytosol | 1.1.1.40 | HMPREF9623_RS09130 [WP_009533597_1] | -
Inorganic diphosphatase | H2O + Diphosphate => H+ + 2 Phosphate | cytosol | 3.6.1.1 | HMPREF9623_RS04780 [WP_009532765_1] or HMPREF9623_RS06415 [WP_009533081_1] | -
Inorganic triphosphatase | H2O + Inorganic triphosphate => H+ + Phosphate + Diphosphate | cytosol | 3.6.1.25 | HMPREF9623_RS06415 [WP_009533081_1] | -
Phosphoenolpyruvate carboxykinase | ATP + Oxaloacetate => ADP + CO2 + Phosphoenolpyruvate | cytosol | 4.1.1.49 | pckA [WP_009532048_1] | -

Subsystem: Anaplerotic Reactions